One subsystem of cleanWorkspace (franciscozorrilla/Chalmers-iGEM2018), a genome-scale metabolic model of an organism or community that the file does not name: 7 reactions.

- biocytin + H2O -> biotin + lysine in the system. HMR_7661 (EC 3.5.1.12), no gene assigned.
- ATP + biotin -> biotinyl-5-AMP + PPi in the system. HMR_7668 (EC 6.3.4.9, 6.3.4.10, 6.3.4.11, 6.3.4.15), no gene assigned.
- apoC-lys + biotinyl-5-AMP -> AMP + apoC-lys_btn in the system. HMR_7670 (EC 6.3.4.9, 6.3.4.10, 6.3.4.11, 6.3.4.15), no gene assigned.
- apoC-lys_btn + H2O -> m00185c + biocytin in the system. HMR_7671 (EC 3.4.-.-), no gene assigned.
- m00185c + lysine -> apoC-lys + H2O in the system. HMR_7669, no gene assigned.
- apoC-lys_btn + ATP + HCO3- -> ADP + carboxybiotin-carboxyl-carrier + phosphate in the system. HMR_7672 (EC 6.3.4.14), no gene assigned.
- acetyl-CoA + carboxybiotin-carboxyl-carrier + H+ -> apoC-lys_btn + malonyl-CoA in the system. HMR_7673 (EC 6.4.1.2), no gene assigned.

Subsystem: Biotin metabolism